N-glycan degradation in Lactococcus garvieae 21881
Subsystem of AGORA2 Lactococcus garvieae 21881, a genome-scale metabolic model of Lactococcus garvieae 21881, version 2.01. It holds 4 reactions and 3 genes.
Reactions are grouped by the subsystem they have in other AGORA2 strains.

- CMP-N-acetyl-beta-neuraminate(2-) + alpha-N-acetylneuraminosyl-(2->3)-beta-D-galactosyl-(1->4)-beta-D-glucosylceramide(1-) ⇌ CMP + GD3 + proton in the cytoplasm. CMP-N-acetylneuraminate:alpha-N-acetylneuraminyl-2,3-beta-D-galactoside alpha-2,8-N-acetylneuraminyltransferase, encoded by LG21881_RS0104925.
- alpha-N-Acetylneuraminyl-2,3-beta-D-galactosyl-R + CMP-N-acetyl-beta-neuraminate(2-) ⇌ alpha-N-Acetylneuraminyl-2,8-alpha-N-acetylneuraminyl-2,3-beta-D- galactosyl-R + CMP + proton in the cytoplasm. CMP-N-acetylneuraminate:alpha-N-acetylneuraminyl-2,3-beta-D-galactoside alpha-2,8-N-acetylneuraminyltransferase, encoded by LG21881_RS0104925.
- N-acetylneuraminate + GT1b ⇌ GQ1 + Water in the cytoplasm. Acylneuraminyl hydrolase, encoded by LG21881_RS0100105 or LG21881_RS0107305.
- N-acetylneuraminate + D-galactosyl-N-acylsphingosine + proton ⇌ N-Acetylneuraminyl-Galactosylceramide + Water in the cytoplasm. Acylneuraminyl hydrolase, encoded by LG21881_RS0107305 or LG21881_RS0100105.